modelSCE_PH20 (edkerk/pcSecYeastSpecies): Reactions with no subsystem (part 121 of 132)
Organism: Saccharomyces cerevisiae S288C
21264 reactions and 874 genes.

reaction | equation | compartment | EC | gene rule | PMID
r_YPL096W_peptide_translation | 1458 H2O + 729 ATP + 729 GTP + 12 Ala-tRNA(Ala) + 19 Arg-tRNA(Arg) + 26 Asn-tRNA(Asn) + 25 Asp-tRNA(Asp) + 14 Cys-tRNA(Cys) + 18 Gln-tRNA(Gln) + 28 Glu-tRNA(Glu) + 21 Gly-tRNA(Gly) + 7 His-tRNA(His) + 21 Ile-tRNA(Ile) + 29 Leu-tRNA(Leu) + 31 Lys-tRNA(Lys) + 5 Met-tRNA(Met) + 19 Phe-tRNA(Phe) + 9 Pro-tRNA(Pro) + 24 Ser-tRNA(Ser) + 13 Thr-tRNA(Thr) + 8 Trp-tRNA(Trp) + 17 Tyr-tRNA(Tyr) + 18 Val-tRNA(Val) -> 1458 H+ + 1458 phosphate + 729 ADP + 729 GDP + 12 tRNA(Ala) + 19 tRNA(Arg) + 26 tRNA(Asn) + 25 tRNA(Asp) + 14 tRNA(Cys) + 18 tRNA(Gln) + 28 tRNA(Glu) + 21 tRNA(Gly) + 7 tRNA(His) + 21 tRNA(Ile) + 29 tRNA(Leu) + 31 tRNA(Lys) + 5 tRNA(Met) + 19 tRNA(Phe) + 9 tRNA(Pro) + 24 tRNA(Ser) + 13 tRNA(Thr) + 8 tRNA(Trp) + 17 tRNA(Tyr) + 18 tRNA(Val) + YPL096W_peptide | cytoplasm | - | - | -
r_YPL195W_peptide_translation | 3734 H2O + 1867 ATP + 1867 GTP + 40 Ala-tRNA(Ala) + 38 Arg-tRNA(Arg) + 59 Asn-tRNA(Asn) + 70 Asp-tRNA(Asp) + 12 Cys-tRNA(Cys) + 31 Gln-tRNA(Gln) + 87 Glu-tRNA(Glu) + 25 Gly-tRNA(Gly) + 7 His-tRNA(His) + 71 Ile-tRNA(Ile) + 109 Leu-tRNA(Leu) + 85 Lys-tRNA(Lys) + 23 Met-tRNA(Met) + 43 Phe-tRNA(Phe) + 30 Pro-tRNA(Pro) + 82 Ser-tRNA(Ser) + 38 Thr-tRNA(Thr) + 5 Trp-tRNA(Trp) + 23 Tyr-tRNA(Tyr) + 55 Val-tRNA(Val) -> 3734 H+ + 3734 phosphate + 1867 ADP + 1867 GDP + 40 tRNA(Ala) + 38 tRNA(Arg) + 59 tRNA(Asn) + 70 tRNA(Asp) + 12 tRNA(Cys) + 31 tRNA(Gln) + 87 tRNA(Glu) + 25 tRNA(Gly) + 7 tRNA(His) + 71 tRNA(Ile) + 109 tRNA(Leu) + 85 tRNA(Lys) + 23 tRNA(Met) + 43 tRNA(Phe) + 30 tRNA(Pro) + 82 tRNA(Ser) + 38 tRNA(Thr) + 5 tRNA(Trp) + 23 tRNA(Tyr) + 55 tRNA(Val) + YPL195W_peptide | cytoplasm | - | - | -
r_YPL210C_peptide_translation | 2566 H2O + 1283 ATP + 1283 GTP + 29 Ala-tRNA(Ala) + 27 Arg-tRNA(Arg) + 40 Asn-tRNA(Asn) + 37 Asp-tRNA(Asp) + 7 Cys-tRNA(Cys) + 38 Gln-tRNA(Gln) + 39 Glu-tRNA(Glu) + 27 Gly-tRNA(Gly) + 11 His-tRNA(His) + 39 Ile-tRNA(Ile) + 84 Leu-tRNA(Leu) + 76 Lys-tRNA(Lys) + 9 Met-tRNA(Met) + 26 Phe-tRNA(Phe) + 14 Pro-tRNA(Pro) + 50 Ser-tRNA(Ser) + 29 Thr-tRNA(Thr) + 5 Trp-tRNA(Trp) + 20 Tyr-tRNA(Tyr) + 34 Val-tRNA(Val) -> 2566 H+ + 2566 phosphate + 1283 ADP + 1283 GDP + 29 tRNA(Ala) + 27 tRNA(Arg) + 40 tRNA(Asn) + 37 tRNA(Asp) + 7 tRNA(Cys) + 38 tRNA(Gln) + 39 tRNA(Glu) + 27 tRNA(Gly) + 11 tRNA(His) + 39 tRNA(Ile) + 84 tRNA(Leu) + 76 tRNA(Lys) + 9 tRNA(Met) + 26 tRNA(Phe) + 14 tRNA(Pro) + 50 tRNA(Ser) + 29 tRNA(Thr) + 5 tRNA(Trp) + 20 tRNA(Tyr) + 34 tRNA(Val) + YPL210C_peptide | cytoplasm | - | - | -
r_YPL218W_peptide_translation | 766 H2O + 383 ATP + 383 GTP + 16 Ala-tRNA(Ala) + 10 Arg-tRNA(Arg) + 10 Asn-tRNA(Asn) + 12 Asp-tRNA(Asp) + Cys-tRNA(Cys) + 6 Gln-tRNA(Gln) + 12 Glu-tRNA(Glu) + 15 Gly-tRNA(Gly) + 4 His-tRNA(His) + 10 Ile-tRNA(Ile) + 26 Leu-tRNA(Leu) + 8 Lys-tRNA(Lys) + 5 Met-tRNA(Met) + 12 Phe-tRNA(Phe) + 7 Pro-tRNA(Pro) + 7 Ser-tRNA(Ser) + 9 Thr-tRNA(Thr) + 6 Trp-tRNA(Trp) + 3 Tyr-tRNA(Tyr) + 12 Val-tRNA(Val) -> 766 H+ + 766 phosphate + 383 ADP + 383 GDP + 16 tRNA(Ala) + 10 tRNA(Arg) + 10 tRNA(Asn) + 12 tRNA(Asp) + tRNA(Cys) + 6 tRNA(Gln) + 12 tRNA(Glu) + 15 tRNA(Gly) + 4 tRNA(His) + 10 tRNA(Ile) + 26 tRNA(Leu) + 8 tRNA(Lys) + 5 tRNA(Met) + 12 tRNA(Phe) + 7 tRNA(Pro) + 7 tRNA(Ser) + 9 tRNA(Thr) + 6 tRNA(Trp) + 3 tRNA(Tyr) + 12 tRNA(Val) + YPL218W_peptide | cytoplasm | - | - | -
r_YPL243W_peptide_translation | 2402 H2O + 1201 ATP + 1201 GTP + 33 Ala-tRNA(Ala) + 26 Arg-tRNA(Arg) + 41 Asn-tRNA(Asn) + 34 Asp-tRNA(Asp) + 4 Cys-tRNA(Cys) + 28 Gln-tRNA(Gln) + 45 Glu-tRNA(Glu) + 20 Gly-tRNA(Gly) + 11 His-tRNA(His) + 38 Ile-tRNA(Ile) + 83 Leu-tRNA(Leu) + 61 Lys-tRNA(Lys) + 8 Met-tRNA(Met) + 19 Phe-tRNA(Phe) + 15 Pro-tRNA(Pro) + 43 Ser-tRNA(Ser) + 35 Thr-tRNA(Thr) + 4 Trp-tRNA(Trp) + 26 Tyr-tRNA(Tyr) + 26 Val-tRNA(Val) -> 2402 H+ + 2402 phosphate + 1201 ADP + 1201 GDP + 33 tRNA(Ala) + 26 tRNA(Arg) + 41 tRNA(Asn) + 34 tRNA(Asp) + 4 tRNA(Cys) + 28 tRNA(Gln) + 45 tRNA(Glu) + 20 tRNA(Gly) + 11 tRNA(His) + 38 tRNA(Ile) + 83 tRNA(Leu) + 61 tRNA(Lys) + 8 tRNA(Met) + 19 tRNA(Phe) + 15 tRNA(Pro) + 43 tRNA(Ser) + 35 tRNA(Thr) + 4 tRNA(Trp) + 26 tRNA(Tyr) + 26 tRNA(Val) + YPL243W_peptide | cytoplasm | - | - | -
r_YPL259C_peptide_translation | 1906 H2O + 953 ATP + 953 GTP + 22 Ala-tRNA(Ala) + 17 Arg-tRNA(Arg) + 28 Asn-tRNA(Asn) + 29 Asp-tRNA(Asp) + 5 Cys-tRNA(Cys) + 15 Gln-tRNA(Gln) + 27 Glu-tRNA(Glu) + 18 Gly-tRNA(Gly) + 9 His-tRNA(His) + 43 Ile-tRNA(Ile) + 43 Leu-tRNA(Leu) + 45 Lys-tRNA(Lys) + 10 Met-tRNA(Met) + 17 Phe-tRNA(Phe) + 26 Pro-tRNA(Pro) + 42 Ser-tRNA(Ser) + 30 Thr-tRNA(Thr) + 4 Trp-tRNA(Trp) + 19 Tyr-tRNA(Tyr) + 27 Val-tRNA(Val) -> 1906 H+ + 1906 phosphate + 953 ADP + 953 GDP + 22 tRNA(Ala) + 17 tRNA(Arg) + 28 tRNA(Asn) + 29 tRNA(Asp) + 5 tRNA(Cys) + 15 tRNA(Gln) + 27 tRNA(Glu) + 18 tRNA(Gly) + 9 tRNA(His) + 43 tRNA(Ile) + 43 tRNA(Leu) + 45 tRNA(Lys) + 10 tRNA(Met) + 17 tRNA(Phe) + 26 tRNA(Pro) + 42 tRNA(Ser) + 30 tRNA(Thr) + 4 tRNA(Trp) + 19 tRNA(Tyr) + 27 tRNA(Val) + YPL259C_peptide | cytoplasm | - | - | -
r_YPR029C_peptide_translation | 3334 H2O + 1667 ATP + 1667 GTP + 42 Ala-tRNA(Ala) + 24 Arg-tRNA(Arg) + 58 Asn-tRNA(Asn) + 64 Asp-tRNA(Asp) + 9 Cys-tRNA(Cys) + 29 Gln-tRNA(Gln) + 50 Glu-tRNA(Glu) + 33 Gly-tRNA(Gly) + 15 His-tRNA(His) + 76 Ile-tRNA(Ile) + 124 Leu-tRNA(Leu) + 67 Lys-tRNA(Lys) + 9 Met-tRNA(Met) + 32 Phe-tRNA(Phe) + 18 Pro-tRNA(Pro) + 75 Ser-tRNA(Ser) + 44 Thr-tRNA(Thr) + 3 Trp-tRNA(Trp) + 24 Tyr-tRNA(Tyr) + 37 Val-tRNA(Val) -> 3334 H+ + 3334 phosphate + 1667 ADP + 1667 GDP + 42 tRNA(Ala) + 24 tRNA(Arg) + 58 tRNA(Asn) + 64 tRNA(Asp) + 9 tRNA(Cys) + 29 tRNA(Gln) + 50 tRNA(Glu) + 33 tRNA(Gly) + 15 tRNA(His) + 76 tRNA(Ile) + 124 tRNA(Leu) + 67 tRNA(Lys) + 9 tRNA(Met) + 32 tRNA(Phe) + 18 tRNA(Pro) + 75 tRNA(Ser) + 44 tRNA(Thr) + 3 tRNA(Trp) + 24 tRNA(Tyr) + 37 tRNA(Val) + YPR029C_peptide | cytoplasm | - | - | -
r_YPR037C_peptide_translation | 790 H2O + 395 ATP + 395 GTP + 17 Ala-tRNA(Ala) + 8 Arg-tRNA(Arg) + 4 Asn-tRNA(Asn) + 11 Asp-tRNA(Asp) + 6 Cys-tRNA(Cys) + 5 Gln-tRNA(Gln) + 17 Glu-tRNA(Glu) + 13 Gly-tRNA(Gly) + 7 His-tRNA(His) + 15 Ile-tRNA(Ile) + 15 Leu-tRNA(Leu) + 20 Lys-tRNA(Lys) + 6 Met-tRNA(Met) + 6 Phe-tRNA(Phe) + 7 Pro-tRNA(Pro) + 12 Ser-tRNA(Ser) + 8 Thr-tRNA(Thr) + 3 Trp-tRNA(Trp) + 8 Tyr-tRNA(Tyr) + 9 Val-tRNA(Val) -> 790 H+ + 790 phosphate + 395 ADP + 395 GDP + 17 tRNA(Ala) + 8 tRNA(Arg) + 4 tRNA(Asn) + 11 tRNA(Asp) + 6 tRNA(Cys) + 5 tRNA(Gln) + 17 tRNA(Glu) + 13 tRNA(Gly) + 7 tRNA(His) + 15 tRNA(Ile) + 15 tRNA(Leu) + 20 tRNA(Lys) + 6 tRNA(Met) + 6 tRNA(Phe) + 7 tRNA(Pro) + 12 tRNA(Ser) + 8 tRNA(Thr) + 3 tRNA(Trp) + 8 tRNA(Tyr) + 9 tRNA(Val) + YPR037C_peptide | cytoplasm | - | - | -
r_YPR055W_peptide_translation | 4266 H2O + 2133 ATP + 2133 GTP + 42 Ala-tRNA(Ala) + 34 Arg-tRNA(Arg) + 105 Asn-tRNA(Asn) + 51 Asp-tRNA(Asp) + 7 Cys-tRNA(Cys) + 48 Gln-tRNA(Gln) + 77 Glu-tRNA(Glu) + 35 Gly-tRNA(Gly) + 24 His-tRNA(His) + 94 Ile-tRNA(Ile) + 134 Leu-tRNA(Leu) + 85 Lys-tRNA(Lys) + 24 Met-tRNA(Met) + 54 Phe-tRNA(Phe) + 33 Pro-tRNA(Pro) + 95 Ser-tRNA(Ser) + 52 Thr-tRNA(Thr) + 8 Trp-tRNA(Trp) + 27 Tyr-tRNA(Tyr) + 37 Val-tRNA(Val) -> 4266 H+ + 4266 phosphate + 2133 ADP + 2133 GDP + 42 tRNA(Ala) + 34 tRNA(Arg) + 105 tRNA(Asn) + 51 tRNA(Asp) + 7 tRNA(Cys) + 48 tRNA(Gln) + 77 tRNA(Glu) + 35 tRNA(Gly) + 24 tRNA(His) + 94 tRNA(Ile) + 134 tRNA(Leu) + 85 tRNA(Lys) + 24 tRNA(Met) + 54 tRNA(Phe) + 33 tRNA(Pro) + 95 tRNA(Ser) + 52 tRNA(Thr) + 8 tRNA(Trp) + 27 tRNA(Tyr) + 37 tRNA(Val) + YPR055W_peptide | cytoplasm | - | - | -
r_YPR088C_peptide_translation | 2170 H2O + 1085 ATP + 1085 GTP + 37 Ala-tRNA(Ala) + 16 Arg-tRNA(Arg) + 28 Asn-tRNA(Asn) + 22 Asp-tRNA(Asp) + 4 Cys-tRNA(Cys) + 40 Gln-tRNA(Gln) + 35 Glu-tRNA(Glu) + 47 Gly-tRNA(Gly) + 5 His-tRNA(His) + 35 Ile-tRNA(Ile) + 32 Leu-tRNA(Leu) + 46 Lys-tRNA(Lys) + 50 Met-tRNA(Met) + 23 Phe-tRNA(Phe) + 23 Pro-tRNA(Pro) + 33 Ser-tRNA(Ser) + 33 Thr-tRNA(Thr) + 5 Tyr-tRNA(Tyr) + 28 Val-tRNA(Val) -> 2170 H+ + 2170 phosphate + 1085 ADP + 1085 GDP + 37 tRNA(Ala) + 16 tRNA(Arg) + 28 tRNA(Asn) + 22 tRNA(Asp) + 4 tRNA(Cys) + 40 tRNA(Gln) + 35 tRNA(Glu) + 47 tRNA(Gly) + 5 tRNA(His) + 35 tRNA(Ile) + 32 tRNA(Leu) + 46 tRNA(Lys) + 50 tRNA(Met) + 23 tRNA(Phe) + 23 tRNA(Pro) + 33 tRNA(Ser) + 33 tRNA(Thr) + 5 tRNA(Tyr) + 28 tRNA(Val) + YPR088C_peptide | cytoplasm | - | - | -
r_YPR173C_peptide_translation | 1754 H2O + 877 ATP + 877 GTP + 36 Ala-tRNA(Ala) + 19 Arg-tRNA(Arg) + 18 Asn-tRNA(Asn) + 30 Asp-tRNA(Asp) + 2 Cys-tRNA(Cys) + 13 Gln-tRNA(Gln) + 40 Glu-tRNA(Glu) + 34 Gly-tRNA(Gly) + 3 His-tRNA(His) + 23 Ile-tRNA(Ile) + 41 Leu-tRNA(Leu) + 39 Lys-tRNA(Lys) + 10 Met-tRNA(Met) + 14 Phe-tRNA(Phe) + 18 Pro-tRNA(Pro) + 32 Ser-tRNA(Ser) + 29 Thr-tRNA(Thr) + 4 Trp-tRNA(Trp) + 12 Tyr-tRNA(Tyr) + 21 Val-tRNA(Val) -> 1754 H+ + 1754 phosphate + 877 ADP + 877 GDP + 36 tRNA(Ala) + 19 tRNA(Arg) + 18 tRNA(Asn) + 30 tRNA(Asp) + 2 tRNA(Cys) + 13 tRNA(Gln) + 40 tRNA(Glu) + 34 tRNA(Gly) + 3 tRNA(His) + 23 tRNA(Ile) + 41 tRNA(Leu) + 39 tRNA(Lys) + 10 tRNA(Met) + 14 tRNA(Phe) + 18 tRNA(Pro) + 32 tRNA(Ser) + 29 tRNA(Thr) + 4 tRNA(Trp) + 12 tRNA(Tyr) + 21 tRNA(Val) + YPR173C_peptide | cytoplasm | - | - | -
r_YPR181C_peptide_translation | 3078 H2O + 1539 ATP + 1539 GTP + 62 Ala-tRNA(Ala) + 30 Arg-tRNA(Arg) + 46 Asn-tRNA(Asn) + 46 Asp-tRNA(Asp) + 11 Cys-tRNA(Cys) + 37 Gln-tRNA(Gln) + 35 Glu-tRNA(Glu) + 38 Gly-tRNA(Gly) + 18 His-tRNA(His) + 44 Ile-tRNA(Ile) + 79 Leu-tRNA(Leu) + 31 Lys-tRNA(Lys) + 17 Met-tRNA(Met) + 39 Phe-tRNA(Phe) + 48 Pro-tRNA(Pro) + 62 Ser-tRNA(Ser) + 52 Thr-tRNA(Thr) + 6 Trp-tRNA(Trp) + 28 Tyr-tRNA(Tyr) + 40 Val-tRNA(Val) -> 3078 H+ + 3078 phosphate + 1539 ADP + 1539 GDP + 62 tRNA(Ala) + 30 tRNA(Arg) + 46 tRNA(Asn) + 46 tRNA(Asp) + 11 tRNA(Cys) + 37 tRNA(Gln) + 35 tRNA(Glu) + 38 tRNA(Gly) + 18 tRNA(His) + 44 tRNA(Ile) + 79 tRNA(Leu) + 31 tRNA(Lys) + 17 tRNA(Met) + 39 tRNA(Phe) + 48 tRNA(Pro) + 62 tRNA(Ser) + 52 tRNA(Thr) + 6 tRNA(Trp) + 28 tRNA(Tyr) + 40 tRNA(Val) + YPR181C_peptide | cytoplasm | - | - | -
YBL004W_folding_c: YBL004W folding into c | YBL004W_peptide -> YBL004W_folding | cytoplasm | - | - | -
YBL004W_misfold_c: YBL004W Misfolding | YBL004W_folding -> YBL004W_misfolding | cytoplasm | - | - | -
YBL004W_degradation_misfolding_c: YBL004W Misfolding | YBL004W_misfolding -> YBL004W_subunit | cytoplasm | - | - | -
r_YBL004W_subunit_degradation | 3240 H2O + 3240 ATP + YBL004W_subunit -> 3240 H+ + 3240 phosphate + 173 L-glutamate + 53 L-methionine + 115 L-alanine + 84 L-glutamine + 3240 ADP + 139 L-aspartate + 71 L-glycine + 121 L-arginine + 138 L-asparagine + 232 L-serine + 19 L-cysteine + 55 L-histidine + 189 L-isoleucine + 70 L-proline + 137 L-threonine + 22 L-tryptophan + 92 L-tyrosine + 331 L-leucine + 179 L-lysine + 132 L-phenylalanine + 142 L-valine | cytoplasm | - | - | -
YBL027W_folding_c: YBL027W folding into c | YBL027W_peptide -> YBL027W_folding | cytoplasm | - | - | -
YBL027W_misfold_c: YBL027W Misfolding | YBL027W_folding -> YBL027W_misfolding | cytoplasm | - | - | -
YBL027W_degradation_misfolding_c: YBL027W Misfolding | YBL027W_misfolding -> YBL027W_subunit | cytoplasm | - | - | -
r_YBL027W_subunit_degradation | 245 H2O + 245 ATP + YBL027W_subunit -> 245 H+ + 245 phosphate + 12 L-glutamate + 2 L-methionine + 26 L-alanine + 7 L-glutamine + 245 ADP + 7 L-aspartate + 9 L-glycine + 28 L-arginine + 8 L-asparagine + 9 L-serine + 7 L-histidine + 7 L-isoleucine + 2 L-proline + 6 L-threonine + 2 L-tryptophan + 4 L-tyrosine + 16 L-leucine + 23 L-lysine + L-phenylalanine + 14 L-valine | cytoplasm | - | - | -
YBL041W_folding_c: YBL041W folding into c | YBL041W_peptide -> YBL041W_folding | cytoplasm | - | - | -
YBL041W_misfold_c: YBL041W Misfolding | YBL041W_folding -> YBL041W_misfolding | cytoplasm | - | - | -
YBL041W_degradation_misfolding_c: YBL041W Misfolding | YBL041W_misfolding -> YBL041W_subunit | cytoplasm | - | - | -
r_YBL041W_subunit_degradation | 313 H2O + 313 ATP + YBL041W_subunit -> 313 H+ + 313 phosphate + 15 L-glutamate + 4 L-methionine + 19 L-alanine + 6 L-glutamine + 313 ADP + 18 L-aspartate + 21 L-glycine + 11 L-arginine + 15 L-asparagine + 16 L-serine + 2 L-cysteine + 6 L-histidine + 16 L-isoleucine + 8 L-proline + 10 L-threonine + L-tryptophan + 13 L-tyrosine + 15 L-leucine + 17 L-lysine + 13 L-phenylalanine + 16 L-valine | cytoplasm | - | - | -
YBL072C_folding_c: YBL072C folding into c | YBL072C_peptide -> YBL072C_folding | cytoplasm | - | - | -
YBL072C_misfold_c: YBL072C Misfolding | YBL072C_folding -> YBL072C_misfolding | cytoplasm | - | - | -
YBL072C_degradation_misfolding_c: YBL072C Misfolding | YBL072C_misfolding -> YBL072C_subunit | cytoplasm | - | - | -
r_YBL072C_subunit_degradation | 260 H2O + 260 ATP + YBL072C_subunit -> 260 H+ + 260 phosphate + 14 L-glutamate + 2 L-methionine + 23 L-alanine + 7 L-glutamine + 260 ADP + 3 L-aspartate + 16 L-glycine + 22 L-arginine + 8 L-asparagine + 17 L-serine + 2 L-cysteine + 4 L-histidine + 11 L-isoleucine + 4 L-proline + 12 L-threonine + 3 L-tryptophan + 6 L-tyrosine + 10 L-leucine + 22 L-lysine + 7 L-phenylalanine + 8 L-valine | cytoplasm | - | - | -
YBL087C_folding_c: YBL087C folding into c | YBL087C_peptide -> YBL087C_folding | cytoplasm | - | - | -
YBL087C_misfold_c: YBL087C Misfolding | YBL087C_folding -> YBL087C_misfolding | cytoplasm | - | - | -
YBL087C_degradation_misfolding_c: YBL087C Misfolding | YBL087C_misfolding -> YBL087C_subunit | cytoplasm | - | - | -
r_YBL087C_subunit_degradation | 178 H2O + 178 ATP + YBL087C_subunit -> 178 H+ + 178 phosphate + 4 L-glutamate + 7 L-methionine + 15 L-alanine + 2 L-glutamine + 178 ADP + 5 L-aspartate + 17 L-glycine + 10 L-arginine + 8 L-asparagine + 10 L-serine + 2 L-cysteine + 7 L-isoleucine + 7 L-proline + 3 L-threonine + 2 L-tryptophan + 2 L-tyrosine + 9 L-leucine + 11 L-lysine + 3 L-phenylalanine + 14 L-valine | cytoplasm | - | - | -
YBL092W_folding_c: YBL092W folding into c | YBL092W_peptide -> YBL092W_folding | cytoplasm | - | - | -
YBL092W_misfold_c: YBL092W Misfolding | YBL092W_folding -> YBL092W_misfolding | cytoplasm | - | - | -
YBL092W_degradation_misfolding_c: YBL092W Misfolding | YBL092W_misfolding -> YBL092W_subunit | cytoplasm | - | - | -
r_YBL092W_subunit_degradation | 169 H2O + 169 ATP + YBL092W_subunit -> 169 H+ + 169 phosphate + 4 L-glutamate + 3 L-methionine + 12 L-alanine + 2 L-glutamine + 169 ADP + 3 L-aspartate + 7 L-glycine + 11 L-arginine + 7 L-asparagine + 8 L-serine + 8 L-histidine + 8 L-isoleucine + 5 L-proline + 8 L-threonine + L-tryptophan + 3 L-tyrosine + 9 L-leucine + 19 L-lysine + 4 L-phenylalanine + 9 L-valine | cytoplasm | - | - | -
YBR031W_folding_c: YBR031W folding into c | YBR031W_peptide -> YBR031W_folding | cytoplasm | - | - | -
YBR031W_misfold_c: YBR031W Misfolding | YBR031W_folding -> YBR031W_misfolding | cytoplasm | - | - | -
YBR031W_degradation_misfolding_c: YBR031W Misfolding | YBR031W_misfolding -> YBR031W_subunit | cytoplasm | - | - | -
r_YBR031W_subunit_degradation | 470 H2O + 470 ATP + YBR031W_subunit -> 470 H+ + 470 phosphate + 16 L-glutamate + 4 L-methionine + 45 L-alanine + 12 L-glutamine + 470 ADP + 7 L-aspartate + 28 L-glycine + 25 L-arginine + 16 L-asparagine + 25 L-serine + L-cysteine + 10 L-histidine + 15 L-isoleucine + 17 L-proline + 28 L-threonine + 6 L-tryptophan + 6 L-tyrosine + 28 L-leucine + 32 L-lysine + 8 L-phenylalanine + 34 L-valine | cytoplasm | - | - | -
YBR048W_folding_c: YBR048W folding into c | YBR048W_peptide -> YBR048W_folding | cytoplasm | - | - | -
YBR048W_misfold_c: YBR048W Misfolding | YBR048W_folding -> YBR048W_misfolding | cytoplasm | - | - | -
YBR048W_degradation_misfolding_c: YBR048W Misfolding | YBR048W_misfolding -> YBR048W_subunit | cytoplasm | - | - | -
r_YBR048W_subunit_degradation | 202 H2O + 202 ATP + YBR048W_subunit -> 202 H+ + 202 phosphate + 4 L-glutamate + 3 L-methionine + 10 L-alanine + 6 L-glutamine + 202 ADP + 2 L-aspartate + 9 L-glycine + 12 L-arginine + 7 L-asparagine + 9 L-serine + 2 L-cysteine + 5 L-histidine + 10 L-isoleucine + 8 L-proline + 13 L-threonine + L-tryptophan + 6 L-tyrosine + 5 L-leucine + 20 L-lysine + 8 L-phenylalanine + 17 L-valine | cytoplasm | - | - | -
YBR082C_folding_c: YBR082C folding into c | YBR082C_peptide -> YBR082C_folding | cytoplasm | - | - | -
YBR082C_misfold_c: YBR082C Misfolding | YBR082C_folding -> YBR082C_misfolding | cytoplasm | - | - | -
YBR082C_degradation_misfolding_c: YBR082C Misfolding | YBR082C_misfolding -> YBR082C_subunit | cytoplasm | - | - | -
r_YBR082C_subunit_degradation | 192 H2O + 192 ATP + YBR082C_subunit -> 192 H+ + 192 phosphate + 5 L-glutamate + 3 L-methionine + 12 L-alanine + 2 L-glutamine + 192 ADP + 12 L-aspartate + 6 L-glycine + 4 L-arginine + 5 L-asparagine + 14 L-serine + 3 L-cysteine + 4 L-histidine + 11 L-isoleucine + 15 L-proline + 9 L-threonine + 3 L-tryptophan + 7 L-tyrosine + 13 L-leucine + 11 L-lysine + 5 L-phenylalanine + 5 L-valine | cytoplasm | - | - | -
YBR084C_A_folding_c: YBR084C_A folding into c | YBR084C_A_peptide -> YBR084C_A_folding | cytoplasm | - | - | -
YBR084C_A_misfold_c: YBR084C_A Misfolding | YBR084C_A_folding -> YBR084C_A_misfolding | cytoplasm | - | - | -
YBR084C_A_degradation_misfolding_c: YBR084C_A Misfolding | YBR084C_A_misfolding -> YBR084C_A_subunit | cytoplasm | - | - | -
r_YBR084C_A_subunit_degradation | 245 H2O + 245 ATP + YBR084C_A_subunit -> 245 H+ + 245 phosphate + 12 L-glutamate + 2 L-methionine + 26 L-alanine + 7 L-glutamine + 245 ADP + 7 L-aspartate + 9 L-glycine + 28 L-arginine + 8 L-asparagine + 9 L-serine + 7 L-histidine + 7 L-isoleucine + 2 L-proline + 6 L-threonine + 2 L-tryptophan + 4 L-tyrosine + 16 L-leucine + 23 L-lysine + L-phenylalanine + 14 L-valine | cytoplasm | - | - | -
YBR181C_folding_c: YBR181C folding into c | YBR181C_peptide -> YBR181C_folding | cytoplasm | - | - | -
YBR181C_misfold_c: YBR181C Misfolding | YBR181C_folding -> YBR181C_misfolding | cytoplasm | - | - | -
YBR181C_degradation_misfolding_c: YBR181C Misfolding | YBR181C_misfolding -> YBR181C_subunit | cytoplasm | - | - | -
r_YBR181C_subunit_degradation | 306 H2O + 306 ATP + YBR181C_subunit -> 306 H+ + 306 phosphate + 17 L-glutamate + 3 L-methionine + 18 L-alanine + 12 L-glutamine + 306 ADP + 12 L-aspartate + 17 L-glycine + 28 L-arginine + 7 L-asparagine + 9 L-serine + L-cysteine + 2 L-histidine + 12 L-isoleucine + 9 L-proline + 10 L-threonine + 5 L-tyrosine + 20 L-leucine + 28 L-lysine + 9 L-phenylalanine + 18 L-valine | cytoplasm | - | - | -
YBR189W_folding_c: YBR189W folding into c | YBR189W_peptide -> YBR189W_folding | cytoplasm | - | - | -
YBR189W_misfold_c: YBR189W Misfolding | YBR189W_folding -> YBR189W_misfolding | cytoplasm | - | - | -
YBR189W_degradation_misfolding_c: YBR189W Misfolding | YBR189W_misfolding -> YBR189W_subunit | cytoplasm | - | - | -
r_YBR189W_subunit_degradation | 253 H2O + 253 ATP + YBR189W_subunit -> 253 H+ + 253 phosphate + 17 L-glutamate + 3 L-methionine + 20 L-alanine + 5 L-glutamine + 253 ADP + 10 L-aspartate + 10 L-glycine + 24 L-arginine + 4 L-asparagine + 12 L-serine + 4 L-histidine + 9 L-isoleucine + 9 L-proline + 7 L-threonine + 6 L-tyrosine + 20 L-leucine + 17 L-lysine + 7 L-phenylalanine + 12 L-valine | cytoplasm | - | - | -
YBR191W_folding_c: YBR191W folding into c | YBR191W_peptide -> YBR191W_folding | cytoplasm | - | - | -
YBR191W_misfold_c: YBR191W Misfolding | YBR191W_folding -> YBR191W_misfolding | cytoplasm | - | - | -
YBR191W_degradation_misfolding_c: YBR191W Misfolding | YBR191W_misfolding -> YBR191W_subunit | cytoplasm | - | - | -
r_YBR191W_subunit_degradation | 208 H2O + 208 ATP + YBR191W_subunit -> 208 H+ + 208 phosphate + 8 L-glutamate + 5 L-methionine + 11 L-alanine + 9 L-glutamine + 208 ADP + 3 L-aspartate + 12 L-glycine + 14 L-arginine + 7 L-asparagine + 9 L-serine + L-cysteine + 6 L-histidine + 8 L-isoleucine + 6 L-proline + 7 L-threonine + 8 L-tyrosine + 8 L-leucine + 17 L-lysine + 5 L-phenylalanine + 17 L-valine | cytoplasm | - | - | -
YBR267W_folding_c: YBR267W folding into c | YBR267W_peptide -> YBR267W_folding | cytoplasm | - | - | -
YBR267W_misfold_c: YBR267W Misfolding | YBR267W_folding -> YBR267W_misfolding | cytoplasm | - | - | -
YBR267W_degradation_misfolding_c: YBR267W Misfolding | YBR267W_misfolding -> YBR267W_subunit | cytoplasm | - | - | -
r_YBR267W_subunit_degradation | 510 H2O + 510 ATP + YBR267W_subunit -> 510 H+ + 510 phosphate + 46 L-glutamate + 10 L-methionine + 19 L-alanine + 23 L-glutamine + 510 ADP + 24 L-aspartate + 15 L-glycine + 23 L-arginine + 19 L-asparagine + 27 L-serine + 7 L-cysteine + 11 L-histidine + 13 L-isoleucine + 15 L-proline + 19 L-threonine + 3 L-tryptophan + 14 L-tyrosine + 35 L-leucine + 38 L-lysine + 14 L-phenylalanine + 19 L-valine | cytoplasm | - | - | -
YCR031C_folding_c: YCR031C folding into c | YCR031C_peptide -> YCR031C_folding | cytoplasm | - | - | -
YCR031C_misfold_c: YCR031C Misfolding | YCR031C_folding -> YCR031C_misfolding | cytoplasm | - | - | -
YCR031C_degradation_misfolding_c: YCR031C Misfolding | YCR031C_misfolding -> YCR031C_subunit | cytoplasm | - | - | -
r_YCR031C_subunit_degradation | 178 H2O + 178 ATP + YCR031C_subunit -> 178 H+ + 178 phosphate + 4 L-glutamate + 4 L-methionine + 17 L-alanine + 4 L-glutamine + 178 ADP + 8 L-aspartate + 15 L-glycine + 15 L-arginine + 3 L-asparagine + 9 L-serine + L-cysteine + 2 L-histidine + 6 L-isoleucine + 5 L-proline + 11 L-threonine + 2 L-tyrosine + 6 L-leucine + 9 L-lysine + 3 L-phenylalanine + 14 L-valine | cytoplasm | - | - | -
YDL007W_folding_c: YDL007W folding into c | YDL007W_peptide -> YDL007W_folding | cytoplasm | - | - | -
YDL007W_misfold_c: YDL007W Misfolding | YDL007W_folding -> YDL007W_misfolding | cytoplasm | - | - | -
YDL007W_degradation_misfolding_c: YDL007W Misfolding | YDL007W_misfolding -> YDL007W_subunit | cytoplasm | - | - | -
r_YDL007W_subunit_degradation | 568 H2O + 568 ATP + YDL007W_subunit -> 568 H+ + 568 phosphate + 42 L-glutamate + 15 L-methionine + 20 L-alanine + 17 L-glutamine + 568 ADP + 28 L-aspartate + 32 L-glycine + 20 L-arginine + 14 L-asparagine + 28 L-serine + 4 L-cysteine + 6 L-histidine + 31 L-isoleucine + 23 L-proline + 23 L-threonine + 10 L-tyrosine + 47 L-leucine + 44 L-lysine + 10 L-phenylalanine + 24 L-valine | cytoplasm | - | - | -
YDL061C_folding_c: YDL061C folding into c | YDL061C_peptide -> YDL061C_folding | cytoplasm | - | - | -
YDL061C_misfold_c: YDL061C Misfolding | YDL061C_folding -> YDL061C_misfolding | cytoplasm | - | - | -
YDL061C_degradation_misfolding_c: YDL061C Misfolding | YDL061C_misfolding -> YDL061C_subunit | cytoplasm | - | - | -
r_YDL061C_subunit_degradation | 72 H2O + 72 ATP + YDL061C_subunit -> 72 H+ + 72 phosphate + 2 L-glutamate + 2 L-methionine + 2 L-alanine + 2 L-glutamine + 72 ADP + 2 L-aspartate + 4 L-glycine + 8 L-arginine + 3 L-asparagine + 4 L-serine + 4 L-cysteine + 4 L-histidine + 2 L-isoleucine + L-proline + L-threonine + L-tryptophan + 2 L-tyrosine + 2 L-leucine + 4 L-lysine + 4 L-phenylalanine + 3 L-valine | cytoplasm | - | - | -
YDL075W_folding_c: YDL075W folding into c | YDL075W_peptide -> YDL075W_folding | cytoplasm | - | - | -
YDL075W_misfold_c: YDL075W Misfolding | YDL075W_folding -> YDL075W_misfolding | cytoplasm | - | - | -
YDL075W_degradation_misfolding_c: YDL075W Misfolding | YDL075W_misfolding -> YDL075W_subunit | cytoplasm | - | - | -
r_YDL075W_subunit_degradation | 146 H2O + 146 ATP + YDL075W_subunit -> 146 H+ + 146 phosphate + 10 L-glutamate + 3 L-methionine + 10 L-alanine + 2 L-glutamine + 146 ADP + 5 L-aspartate + 6 L-glycine + 11 L-arginine + 4 L-asparagine + 4 L-serine + 3 L-histidine + 4 L-isoleucine + 4 L-proline + 4 L-threonine + L-tryptophan + 3 L-tyrosine + 11 L-leucine + 13 L-lysine + 3 L-phenylalanine + 13 L-valine | cytoplasm | - | - | -
YDL081C_folding_c: YDL081C folding into c | YDL081C_peptide -> YDL081C_folding | cytoplasm | - | - | -
YDL081C_misfold_c: YDL081C Misfolding | YDL081C_folding -> YDL081C_misfolding | cytoplasm | - | - | -
YDL081C_degradation_misfolding_c: YDL081C Misfolding | YDL081C_misfolding -> YDL081C_subunit | cytoplasm | - | - | -
r_YDL081C_subunit_degradation | 137 H2O + 137 ATP + YDL081C_subunit -> 137 H+ + 137 phosphate + 15 L-glutamate + 3 L-methionine + 20 L-alanine + L-glutamine + 137 ADP + 8 L-aspartate + 10 L-glycine + 5 L-asparagine + 8 L-serine + 5 L-isoleucine + 2 L-proline + 3 L-threonine + L-tryptophan + L-tyrosine + 11 L-leucine + 5 L-lysine + 4 L-phenylalanine + 5 L-valine | cytoplasm | - | - | -
YDL082W_folding_c: YDL082W folding into c | YDL082W_peptide -> YDL082W_folding | cytoplasm | - | - | -
YDL082W_misfold_c: YDL082W Misfolding | YDL082W_folding -> YDL082W_misfolding | cytoplasm | - | - | -
YDL082W_degradation_misfolding_c: YDL082W Misfolding | YDL082W_misfolding -> YDL082W_subunit | cytoplasm | - | - | -
r_YDL082W_subunit_degradation | 258 H2O + 258 ATP + YDL082W_subunit -> 258 H+ + 258 phosphate + 14 L-glutamate + 2 L-methionine + 32 L-alanine + 9 L-glutamine + 258 ADP + 6 L-aspartate + 8 L-glycine + 26 L-arginine + 9 L-asparagine + 6 L-serine + 4 L-histidine + 10 L-isoleucine + 9 L-proline + 8 L-threonine + L-tryptophan + 3 L-tyrosine + 11 L-leucine + 20 L-lysine + 8 L-phenylalanine + 14 L-valine | cytoplasm | - | - | -
YDL083C_folding_c: YDL083C folding into c | YDL083C_peptide -> YDL083C_folding | cytoplasm | - | - | -
YDL083C_misfold_c: YDL083C Misfolding | YDL083C_folding -> YDL083C_misfolding | cytoplasm | - | - | -
YDL083C_degradation_misfolding_c: YDL083C Misfolding | YDL083C_misfolding -> YDL083C_subunit | cytoplasm | - | - | -
r_YDL083C_subunit_degradation | 185 H2O + 185 ATP + YDL083C_subunit -> 185 H+ + 185 phosphate + 6 L-glutamate + 2 L-methionine + 12 L-alanine + 6 L-glutamine + 185 ADP + 5 L-aspartate + 12 L-glycine + 10 L-arginine + 3 L-asparagine + 11 L-serine + 3 L-histidine + 8 L-isoleucine + 6 L-proline + 6 L-threonine + 6 L-tyrosine + 11 L-leucine + 17 L-lysine + 6 L-phenylalanine + 14 L-valine | cytoplasm | - | - | -
YDL097C_folding_c: YDL097C folding into c | YDL097C_peptide -> YDL097C_folding | cytoplasm | - | - | -
YDL097C_misfold_c: YDL097C Misfolding | YDL097C_folding -> YDL097C_misfolding | cytoplasm | - | - | -
YDL097C_degradation_misfolding_c: YDL097C Misfolding | YDL097C_misfolding -> YDL097C_subunit | cytoplasm | - | - | -
r_YDL097C_subunit_degradation | 564 H2O + 564 ATP + YDL097C_subunit -> 564 H+ + 564 phosphate + 35 L-glutamate + 11 L-methionine + 30 L-alanine + 21 L-glutamine + 564 ADP + 28 L-aspartate + 13 L-glycine + 13 L-arginine + 19 L-asparagine + 36 L-serine + 6 L-cysteine + 10 L-histidine + 21 L-isoleucine + 7 L-proline + 21 L-threonine + L-tryptophan + 23 L-tyrosine + 57 L-leucine + 43 L-lysine + 16 L-phenylalanine + 24 L-valine | cytoplasm | - | - | -
YDL130W_folding_c: YDL130W folding into c | YDL130W_peptide -> YDL130W_folding | cytoplasm | - | - | -
YDL130W_misfold_c: YDL130W Misfolding | YDL130W_folding -> YDL130W_misfolding | cytoplasm | - | - | -
YDL130W_degradation_misfolding_c: YDL130W Misfolding | YDL130W_misfolding -> YDL130W_subunit | cytoplasm | - | - | -
r_YDL130W_subunit_degradation | 137 H2O + 137 ATP + YDL130W_subunit -> 137 H+ + 137 phosphate + 11 L-glutamate + 3 L-methionine + 24 L-alanine + 137 ADP + 11 L-aspartate + 12 L-glycine + 4 L-asparagine + 7 L-serine + L-histidine + 6 L-isoleucine + L-proline + 3 L-threonine + L-tryptophan + L-tyrosine + 8 L-leucine + 5 L-lysine + 5 L-phenylalanine + 4 L-valine | cytoplasm | - | - | -
YDL133C_A_folding_c: YDL133C_A folding into c | YDL133C_A_peptide -> YDL133C_A_folding | cytoplasm | - | - | -
YDL133C_A_misfold_c: YDL133C_A Misfolding | YDL133C_A_folding -> YDL133C_A_misfolding | cytoplasm | - | - | -
YDL133C_A_degradation_misfolding_c: YDL133C_A Misfolding | YDL133C_A_misfolding -> YDL133C_A_subunit | cytoplasm | - | - | -
r_YDL133C_A_subunit_degradation | 32 H2O + 32 ATP + YDL133C_A_subunit -> 32 H+ + 32 phosphate + 2 L-methionine + 2 L-alanine + 32 ADP + 10 L-arginine + L-serine + L-threonine + L-tryptophan + L-leucine + 7 L-lysine + L-valine | cytoplasm | - | - | -
YDL136W_folding_c: YDL136W folding into c | YDL136W_peptide -> YDL136W_folding | cytoplasm | - | - | -
YDL136W_misfold_c: YDL136W Misfolding | YDL136W_folding -> YDL136W_misfolding | cytoplasm | - | - | -
YDL136W_degradation_misfolding_c: YDL136W Misfolding | YDL136W_misfolding -> YDL136W_subunit | cytoplasm | - | - | -
r_YDL136W_subunit_degradation | 156 H2O + 156 ATP + YDL136W_subunit -> 156 H+ + 156 phosphate + 8 L-glutamate + 2 L-methionine + 13 L-alanine + 11 L-glutamine + 156 ADP + 2 L-aspartate + 2 L-glycine + 11 L-arginine + L-asparagine + 6 L-serine + L-cysteine + 5 L-isoleucine + 4 L-proline + 6 L-threonine + 4 L-tyrosine + 13 L-leucine + 22 L-lysine + 2 L-phenylalanine + 8 L-valine | cytoplasm | - | - | -
YDL147W_folding_c: YDL147W folding into c | YDL147W_peptide -> YDL147W_folding | cytoplasm | - | - | -
YDL147W_misfold_c: YDL147W Misfolding | YDL147W_folding -> YDL147W_misfolding | cytoplasm | - | - | -
YDL147W_degradation_misfolding_c: YDL147W Misfolding | YDL147W_misfolding -> YDL147W_subunit | cytoplasm | - | - | -
r_YDL147W_subunit_degradation | 578 H2O + 578 ATP + YDL147W_subunit -> 578 H+ + 578 phosphate + 45 L-glutamate + 9 L-methionine + 20 L-alanine + 24 L-glutamine + 578 ADP + 25 L-aspartate + 10 L-glycine + 15 L-arginine + 24 L-asparagine + 33 L-serine + 2 L-cysteine + 11 L-histidine + 35 L-isoleucine + 9 L-proline + 19 L-threonine + 5 L-tryptophan + 18 L-tyrosine + 61 L-leucine + 46 L-lysine + 8 L-phenylalanine + 27 L-valine | cytoplasm | - | - | -
YDL184C_folding_c: YDL184C folding into c | YDL184C_peptide -> YDL184C_folding | cytoplasm | - | - | -
YDL184C_misfold_c: YDL184C Misfolding | YDL184C_folding -> YDL184C_misfolding | cytoplasm | - | - | -
YDL184C_degradation_misfolding_c: YDL184C Misfolding | YDL184C_misfolding -> YDL184C_subunit | cytoplasm | - | - | -
r_YDL184C_subunit_degradation | 32 H2O + 32 ATP + YDL184C_subunit -> 32 H+ + 32 phosphate + 2 L-methionine + 2 L-alanine + 32 ADP + 10 L-arginine + L-serine + L-threonine + L-tryptophan + L-leucine + 7 L-lysine + L-valine | cytoplasm | - | - | -
YDL191W_folding_c: YDL191W folding into c | YDL191W_peptide -> YDL191W_folding | cytoplasm | - | - | -
YDL191W_misfold_c: YDL191W Misfolding | YDL191W_folding -> YDL191W_misfolding | cytoplasm | - | - | -
YDL191W_degradation_misfolding_c: YDL191W Misfolding | YDL191W_misfolding -> YDL191W_subunit | cytoplasm | - | - | -
r_YDL191W_subunit_degradation | 156 H2O + 156 ATP + YDL191W_subunit -> 156 H+ + 156 phosphate + 8 L-glutamate + 2 L-methionine + 13 L-alanine + 11 L-glutamine + 156 ADP + 2 L-aspartate + 2 L-glycine + 11 L-arginine + L-asparagine + 6 L-serine + L-cysteine + 5 L-isoleucine + 4 L-proline + 6 L-threonine + 4 L-tyrosine + 13 L-leucine + 22 L-lysine + 2 L-phenylalanine + 8 L-valine | cytoplasm | - | - | -
YDR012W_folding_c: YDR012W folding into c | YDR012W_peptide -> YDR012W_folding | cytoplasm | - | - | -
YDR012W_misfold_c: YDR012W Misfolding | YDR012W_folding -> YDR012W_misfolding | cytoplasm | - | - | -
YDR012W_degradation_misfolding_c: YDR012W Misfolding | YDR012W_misfolding -> YDR012W_subunit | cytoplasm | - | - | -
r_YDR012W_subunit_degradation | 470 H2O + 470 ATP + YDR012W_subunit -> 470 H+ + 470 phosphate + 16 L-glutamate + 4 L-methionine + 46 L-alanine + 12 L-glutamine + 470 ADP + 7 L-aspartate + 28 L-glycine + 25 L-arginine + 16 L-asparagine + 25 L-serine + L-cysteine + 10 L-histidine + 15 L-isoleucine + 17 L-proline + 27 L-threonine + 6 L-tryptophan + 6 L-tyrosine + 28 L-leucine + 32 L-lysine + 8 L-phenylalanine + 34 L-valine | cytoplasm | - | - | -
YDR025W_folding_c: YDR025W folding into c | YDR025W_peptide -> YDR025W_folding | cytoplasm | - | - | -
YDR025W_misfold_c: YDR025W Misfolding | YDR025W_folding -> YDR025W_misfolding | cytoplasm | - | - | -
YDR025W_degradation_misfolding_c: YDR025W Misfolding | YDR025W_misfolding -> YDR025W_subunit | cytoplasm | - | - | -
r_YDR025W_subunit_degradation | 202 H2O + 202 ATP + YDR025W_subunit -> 202 H+ + 202 phosphate + 4 L-glutamate + 3 L-methionine + 10 L-alanine + 6 L-glutamine + 202 ADP + 2 L-aspartate + 9 L-glycine + 12 L-arginine + 7 L-asparagine + 9 L-serine + 2 L-cysteine + 5 L-histidine + 10 L-isoleucine + 8 L-proline + 13 L-threonine + L-tryptophan + 6 L-tyrosine + 5 L-leucine + 20 L-lysine + 8 L-phenylalanine + 17 L-valine | cytoplasm | - | - | -
YDR064W_folding_c: YDR064W folding into c | YDR064W_peptide -> YDR064W_folding | cytoplasm | - | - | -
YDR064W_misfold_c: YDR064W Misfolding | YDR064W_folding -> YDR064W_misfolding | cytoplasm | - | - | -
YDR064W_degradation_misfolding_c: YDR064W Misfolding | YDR064W_misfolding -> YDR064W_subunit | cytoplasm | - | - | -
r_YDR064W_subunit_degradation | 196 H2O + 196 ATP + YDR064W_subunit -> 196 H+ + 196 phosphate + 7 L-glutamate + 4 L-methionine + 15 L-alanine + 3 L-glutamine + 196 ADP + 4 L-aspartate + 8 L-glycine + 14 L-arginine + 6 L-asparagine + 14 L-serine + 4 L-histidine + 13 L-isoleucine + 7 L-proline + 5 L-threonine + 2 L-tryptophan + 7 L-tyrosine + 14 L-leucine + 13 L-lysine + 2 L-phenylalanine + 10 L-valine | cytoplasm | - | - | -
YDR101C_folding_c: YDR101C folding into c | YDR101C_peptide -> YDR101C_folding | cytoplasm | - | - | -
YDR101C_misfold_c: YDR101C Misfolding | YDR101C_folding -> YDR101C_misfolding | cytoplasm | - | - | -
YDR101C_degradation_misfolding_c: YDR101C Misfolding | YDR101C_misfolding -> YDR101C_subunit | cytoplasm | - | - | -
r_YDR101C_subunit_degradation | 770 H2O + 770 ATP + YDR101C_subunit -> 770 H+ + 770 phosphate + 34 L-glutamate + 10 L-methionine + 35 L-alanine + 27 L-glutamine + 770 ADP + 31 L-aspartate + 38 L-glycine + 23 L-arginine + 23 L-asparagine + 51 L-serine + 9 L-cysteine + 15 L-histidine + 38 L-isoleucine + 27 L-proline + 52 L-threonine + 6 L-tryptophan + 15 L-tyrosine + 68 L-leucine + 40 L-lysine + 12 L-phenylalanine + 40 L-valine | cytoplasm | - | - | -
YDR363W_A_folding_c: YDR363W_A folding into c | YDR363W_A_peptide -> YDR363W_A_folding | cytoplasm | - | - | -
YDR363W_A_misfold_c: YDR363W_A Misfolding | YDR363W_A_folding -> YDR363W_A_misfolding | cytoplasm | - | - | -
YDR363W_A_degradation_misfolding_c: YDR363W_A Misfolding | YDR363W_A_misfolding -> YDR363W_A_subunit | cytoplasm | - | - | -
r_YDR363W_A_subunit_degradation | 115 H2O + 115 ATP + YDR363W_A_subunit -> 115 H+ + 115 phosphate + 13 L-glutamate + 2 L-methionine + 7 L-alanine + 4 L-glutamine + 115 ADP + 12 L-aspartate + L-glycine + 2 L-arginine + 8 L-asparagine + 4 L-serine + 5 L-isoleucine + L-proline + 7 L-threonine + 3 L-tryptophan + L-tyrosine + 4 L-leucine + 9 L-lysine + 3 L-phenylalanine + 4 L-valine | cytoplasm | - | - | -
YDR382W_folding_c: YDR382W folding into c | YDR382W_peptide -> YDR382W_folding | cytoplasm | - | - | -
YDR382W_misfold_c: YDR382W Misfolding | YDR382W_folding -> YDR382W_misfolding | cytoplasm | - | - | -
YDR382W_degradation_misfolding_c: YDR382W Misfolding | YDR382W_misfolding -> YDR382W_subunit | cytoplasm | - | - | -
r_YDR382W_subunit_degradation | 143 H2O + 143 ATP + YDR382W_subunit -> 143 H+ + 143 phosphate + 16 L-glutamate + 3 L-methionine + 23 L-alanine + 2 L-glutamine + 143 ADP + 7 L-aspartate + 14 L-glycine + L-arginine + 2 L-asparagine + 8 L-serine + 4 L-isoleucine + 2 L-proline + 2 L-threonine + 2 L-tyrosine + 9 L-leucine + 7 L-lysine + 3 L-phenylalanine + 6 L-valine | cytoplasm | - | - | -
YDR394W_folding_c: YDR394W folding into c | YDR394W_peptide -> YDR394W_folding | cytoplasm | - | - | -
YDR394W_misfold_c: YDR394W Misfolding | YDR394W_folding -> YDR394W_misfolding | cytoplasm | - | - | -
YDR394W_degradation_misfolding_c: YDR394W Misfolding | YDR394W_misfolding -> YDR394W_subunit | cytoplasm | - | - | -
r_YDR394W_subunit_degradation | 556 H2O + 556 ATP + YDR394W_subunit -> 556 H+ + 556 phosphate + 33 L-glutamate + 12 L-methionine + 32 L-alanine + 18 L-glutamine + 556 ADP + 31 L-aspartate + 22 L-glycine + 30 L-arginine + 17 L-asparagine + 30 L-serine + 4 L-histidine + 29 L-isoleucine + 19 L-proline + 21 L-threonine + 12 L-tyrosine + 46 L-leucine + 26 L-lysine + 12 L-phenylalanine + 35 L-valine | cytoplasm | - | - | -
YDR418W_folding_c: YDR418W folding into c | YDR418W_peptide -> YDR418W_folding | cytoplasm | - | - | -
YDR418W_misfold_c: YDR418W Misfolding | YDR418W_folding -> YDR418W_misfolding | cytoplasm | - | - | -
YDR418W_degradation_misfolding_c: YDR418W Misfolding | YDR418W_misfolding -> YDR418W_subunit | cytoplasm | - | - | -
r_YDR418W_subunit_degradation | 214 H2O + 214 ATP + YDR418W_subunit -> 214 H+ + 214 phosphate + 12 L-glutamate + 3 L-methionine + 16 L-alanine + 6 L-glutamine + 214 ADP + 8 L-aspartate + 13 L-glycine + 8 L-arginine + 7 L-asparagine + 10 L-serine + L-cysteine + 2 L-histidine + 15 L-isoleucine + 11 L-proline + 6 L-threonine + 2 L-tyrosine + 11 L-leucine + 18 L-lysine + 4 L-phenylalanine + 13 L-valine | cytoplasm | - | - | -
YDR427W_folding_c: YDR427W folding into c | YDR427W_peptide -> YDR427W_folding | cytoplasm | - | - | -
YDR427W_misfold_c: YDR427W Misfolding | YDR427W_folding -> YDR427W_misfolding | cytoplasm | - | - | -
YDR427W_degradation_misfolding_c: YDR427W Misfolding | YDR427W_misfolding -> YDR427W_subunit | cytoplasm | - | - | -
r_YDR427W_subunit_degradation | 510 H2O + 510 ATP + YDR427W_subunit -> 510 H+ + 510 phosphate + 23 L-glutamate + 9 L-methionine + 14 L-alanine + 18 L-glutamine + 510 ADP + 35 L-aspartate + 11 L-glycine + 14 L-arginine + 19 L-asparagine + 35 L-serine + L-cysteine + 8 L-histidine + 28 L-isoleucine + 9 L-proline + 19 L-threonine + 5 L-tryptophan + 14 L-tyrosine + 57 L-leucine + 35 L-lysine + 23 L-phenylalanine + 17 L-valine | cytoplasm | - | - | -
YDR447C_folding_c: YDR447C folding into c | YDR447C_peptide -> YDR447C_folding | cytoplasm | - | - | -
YDR447C_misfold_c: YDR447C Misfolding | YDR447C_folding -> YDR447C_misfolding | cytoplasm | - | - | -
YDR447C_degradation_misfolding_c: YDR447C Misfolding | YDR447C_misfolding -> YDR447C_subunit | cytoplasm | - | - | -